One subsystem of comModel (ruirnunes/MicrobialCommunity), a genome-scale metabolic model of an organism or community that the file does not name: 10 reactions and 6 genes.
The model file names no subsystems; reactions are grouped by the subsystem or pathway that their identifiers have in BiGG, VMH, KEGG or MetaCyc, so a group may be only a fragment of its pathway.

1. D-Erythrose 4-phosphate + NAD+ + H2O => 4-Phospho-D-erythronate + NADH + H+
   D-Erythrose 4-phosphate + NAD+ + H2O → NADH + 4-Phospho-D-erythronate + H+  (cytoplasmic)

2. 4-Phospho-D-erythronate + NAD+ => 2-Oxo-3-hydroxy-4-phosphobutanoate + NADH + H+
   NAD+ + 4-Phospho-D-erythronate → NADH + 2-Oxo-3-hydroxy-4-phosphobutanoate + H+  (cytoplasmic)

3. O-Phospho-4-hydroxy-L-threonine + 2-Oxoglutarate <=> 2-Oxo-3-hydroxy-4-phosphobutanoate + L-Glutamate
   O-Phospho-4-hydroxy-L-threonine + 2-Oxoglutarate ⇌ L-Glutamate + 2-Oxo-3-hydroxy-4-phosphobutanoate  (cytoplasmic)
   Genes: Atc_1387_acaldus

4. Pyridoxamine phosphate + Pyruvate <=> Pyridoxal phosphate + D-Alanine
   Pyridoxamine phosphate + Pyruvate ⇌ D-Alanine + Pyridoxal phosphate  (cytoplasmic)

5. Pyridoxamine phosphate + H2O + Oxygen => Pyridoxal phosphate + Ammonia + Hydrogen peroxide
   Pyridoxamine phosphate + Oxygen + H2O → Ammonia + Hydrogen peroxide + Pyridoxal phosphate  (cytoplasmic)
   Genes: Atc_0644_acaldus

6. O-Phospho-4-hydroxy-L-threonine + NAD+ => 2-Amino-3-oxo-4-phosphonooxybutyrate + NADH + H+
   NAD+ + O-Phospho-4-hydroxy-L-threonine → 2-Amino-3-oxo-4-phosphonooxybutyrate + NADH + H+  (cytoplasmic)
   Genes: Atc_2841_acaldus

7. 2-Amino-3-oxo-4-phosphonooxybutyrate => 3-Amino-2-oxopropyl phosphate + CO2
   2-Amino-3-oxo-4-phosphonooxybutyrate → CO2 + 3-Amino-2-oxopropyl phosphate  (cytoplasmic)
   Genes: Atc_2841_acaldus

8. 3-Amino-2-oxopropyl phosphate + 1-Deoxy-D-xylulose 5-phosphate => Pyridoxine phosphate + Orthophosphate + 2 H2O
   1-Deoxy-D-xylulose 5-phosphate + 3-Amino-2-oxopropyl phosphate → Pyridoxine phosphate + Orthophosphate + 2 H2O  (cytoplasmic)
   Genes: Atc_2296_acaldus

9. Pyridoxine phosphate + Oxygen => Hydrogen peroxide + Pyridoxal phosphate
   Oxygen + Pyridoxine phosphate → Hydrogen peroxide + Pyridoxal phosphate  (cytoplasmic)
   Genes: Atc_0644_acaldus

10. D-Glyceraldehyde 3-phosphate + D-Ribulose 5-phosphate + L-Glutamine <=> Pyridoxal phosphate + L-Glutamate + Orthophosphate + 3 H2O
   D-Glyceraldehyde 3-phosphate + D-Ribulose 5-phosphate + L-Glutamine ⇌ Pyridoxal phosphate + Orthophosphate + L-Glutamate + 3 H2O  (cytoplasmic)
   Genes: Afer_1221_aferrooxidans or Afer_1220_aferrooxidans

Subsystem: Vitamin B6 metabolism